Limosilactobacillus reuteri KUB-AC5 GSMM (r-kasidit/synbio-tutorial): Butanoate metabolism
Organism: Limosilactobacillus reuteri
6 reactions and 5 genes.

- H+ + 2 Pyruvate → (S)-2-Acetolactate + CO2 in the cytosol. acetolactate synthase (Also catalyzes ACHBS) (EC 2.2.1.6), encoded by AC5u0009GL000907.
- (S)-2-Acetolactate + H+ → (R)-Acetoin + CO2 in the cytosol. acetolactate decarboxylase (EC 4.1.1.5), encoded by AC5u0009GL000906.
- (R,R)-2,3-Butanediol + NAD+ ⇌ (R)-Acetoin + H+ + NADH in the cytosol. (R,R)-butanediol dehydrogenase (EC 1.1.1.4), encoded by AC5u0009GL000322.
- (R)-Acetoin + NAD+ ⇌ Diacetyl + H+ + NADH in the cytosol. acetoin dehydrogenase (EC 1.1.1.303), encoded by AC5u0009GL000322.
- Acetoacetyl-CoA + H+ + NADH ⇌ (S)-3-Hydroxybutyryl-CoA + NAD+ in the cytosol. 3-hydroxyacyl-CoA dehydrogenase (acetoacetyl-CoA) (EC 1.1.1.35, 1.1.1.157), encoded by AC5u0009GL001661.
- (S)-2-Aceto-2-hydroxybutanoate + H+ + NADPH ⇌ NADP+ + (R)-2,3-Dihydroxy-3-methylpentanoate in the cytosol. Ketol-acid reductoisomerase (2-Acetolactate) (EC 1.1.1.86), encoded by AC5u0009GL000793.